AGORA2 Salmonella enterica subsp enterica serovar Enteritidis str 639672 46: Citric acid cycle
Organism: Salmonella enterica subsp enterica serovar Enteritidis str 639672 46
22 reactions and 34 genes.

reaction | equation | compartment | EC | gene rule | PMID
ACONTa: aconitase (half-reaction A, Citrate hydro-lyase) | Citrate <=> cis-Aconitate + H2O | cytosol | 4.2.1.3 | SEEE7246_RS33410 or (SEEE7246_RS34155 and SEEE7246_RS34155) | -
ACONTb: aconitase (half-reaction B, Isocitrate hydro-lyase) | cis-Aconitate + H2O <=> Isocitrate | cytosol | 4.2.1.3 | SEEE7246_RS33410 or (SEEE7246_RS34155 and SEEE7246_RS34155) | -
ICDHxi: isocitrate dehydrogenase NAD irreversible | Isocitrate + NAD+ => 2-Oxoglutarate + CO2 + NADH | cytosol | - | - | -
r0163c: 2-oxoglutarate dehydrogenase | 2-Oxoglutarate + H+ + Thiamine diphosphate => 3-Carboxy-1-hydroxypropyl-ThPP + CO2 | cytosol | 1.2.4.2 | 910418.3.2027_13.peg or 910418.3.3261_12.peg or 910418.3.3262_11.peg | -
3CARLPDH: 3-Carboxy-1-hydroxypropyl-ThPP:lipoamide | 3-Carboxy-1-hydroxypropyl-ThPP + lipoamide <=> S-Succinyldihydrolipoamide + Thiamine diphosphate | cytosol | 1.2.4.2 | 910418.3.2027_13.peg or 910418.3.3261_12.peg or 910418.3.3262_11.peg | -
ICDHy: Isocitrate Dehydrogenase (NADP) | Isocitrate + NADP+ => 2-Oxoglutarate + CO2 + NADPH | cytosol | 1.1.1.42 | 910418.3.2705_7.peg | -
ICL: Isocitrate lyase | Isocitrate => glyoxylate + Succinate | cytosol | 4.1.3.1 | 910418.3.993_41.peg | -
SUCD1i: succinate dehydrogenase | FAD + Succinate => FADH2 + Fumarate | cytosol | - | - | -
FRD2: fumarate reductase | Fumarate + Menaquinol 8 => Menaquinone 8 + Succinate | cytosol | 1.3.99.1 | 910418.3.1138_26.peg or 910418.3.1139_24.peg | -
SUCDimq: succinate dehydrogenase (irreversible) (menaquinone8) | Menaquinone 8 + Succinate => Fumarate + Menaquinol 8 | cytosol | - | 910418.3.3265_33.peg or 910418.3.3266_29.peg | -
FRD3: fumarate reductase | 2-Demethylmenaquinol 8 + Fumarate => 2-Demethylmenaquinone 8 + Succinate | cytosol | 1.3.99.1 | 910418.3.1138_26.peg or 910418.3.1139_24.peg | -
SUCDi: succinate dehydrogenase (irreversible) | Ubiquinone-8 + Succinate => Fumarate + Ubiquinol-8 | cytosol | 1.3.5.2 | 910418.3.3265_33.peg or 910418.3.3266_29.peg | -
FRD7: fumarate reductase | Fumarate + Ubiquinol-8 => Ubiquinone-8 + Succinate | cytosol | 1.3.99.1 | - | -
SUCOAS: succinyl-CoA synthetase (ADP-forming) | ATP + CoA + Succinate <=> ADP + phosphate + Succinyl-CoA | cytosol | 6.2.1.5 | 910418.3.3259_20.peg or 910418.3.3260_21.peg | -
r0556ci: succinyl-CoA:enzyme N6-(dihydrolipoyl)lysine S-succinyltransferase, irreversible | dihydrolipoamide + Succinyl-CoA => S-Succinyldihydrolipoamide + CoA | cytosol | - | 910418.3.2027_13.peg or 910418.3.3261_12.peg or 910418.3.3262_11.peg | -
FUM: Fumarase | Fumarate + H2O <=> L-malate | cytosol | 4.2.1.2 | 910418.3.1099_35.peg or 910418.3.1124_36.peg or 910418.3.2461_36.peg or 910418.3.2462_34.peg | -
MDH: Malate Dehydrogenase | L-malate + NAD+ <=> H+ + NADH + Oxaloacetate | cytosol | 1.1.1.299, 1.1.1.37 | 910418.3.4282_38.peg or 910418.3.4567_38.peg | -
OAASr: Oxaloacetate synthase, reversible | Citrate + CoA + H+ <=> Acetyl-CoA + H2O + Oxaloacetate | cytosol | 2.3.3.1, 2.3.3.3, 4.1.3.7 | 910418.3.3267.peg | -
PPCK: phosphoenolpyruvate carboxykinase | ATP + Oxaloacetate => ADP + CO2 + Phosphoenolpyruvate | cytosol | 4.1.1.49 | SEEE7246_RS38200 | -
ME1: malic enzyme (NAD) | L-malate + NAD+ => CO2 + NADH + Pyruvate | cytosol | 1.1.1.38 | SEEE7246_RS34990 | -
CITL: Citrate Lyase | Citrate => Acetate + Oxaloacetate | cytosol | 4.1.3.6 | (SEEE7246_RS40470 or SEEE7246_RS33905) or (SEEE7246_RS33900 or SEEE7246_RS40475) or (SEEE7246_RS40465 or SEEE7246_RS33910) | -
SUCD4: succinate dehyrdogenase | FADH2 + Ubiquinone-8 <=> FAD + Ubiquinol-8 | cytosol | 1.3.99.1 | ((SEEE7246_RS29275 or SEEE7246_RS39220) and (SEEE7246_RS29280 or SEEE7246_RS39225)) or SEEE7246_RS39235 or SEEE7246_RS39230 | -

Genes: 910418.3.2027_13.peg, 910418.3.3261_12.peg, 910418.3.3262_11.peg, SEEE7246_RS33410, SEEE7246_RS34155, SEEE7246_RS40470, SEEE7246_RS33905, SEEE7246_RS33900, SEEE7246_RS40475, SEEE7246_RS40465, SEEE7246_RS33910, 910418.3.1138_26.peg, 910418.3.1139_24.peg, 910418.3.1099_35.peg, 910418.3.1124_36.peg, 910418.3.2461_36.peg, 910418.3.2462_34.peg, 910418.3.2705_7.peg, 910418.3.993_41.peg, 910418.3.4282_38.peg, 910418.3.4567_38.peg, SEEE7246_RS34990, 910418.3.3267.peg, SEEE7246_RS38200, SEEE7246_RS29275, SEEE7246_RS39220, SEEE7246_RS29280, SEEE7246_RS39225, SEEE7246_RS39235, SEEE7246_RS39230, 910418.3.3265_33.peg, 910418.3.3266_29.peg, 910418.3.3259_20.peg, 910418.3.3260_21.peg